One subsystem of AGORA2 Methyloversatilis universalis FAM5, a genome-scale metabolic model of Methyloversatilis universalis FAM5, version 2.01: 17 reactions and 13 genes.
Reactions are grouped by the subsystem they have in other AGORA2 strains.

reaction | equation | compartment | EC | gene rule | PMID
1-deoxy-D-xylulose 5-phosphate synthase | Glyceraldehyde 3-phosphate + H+ + Pyruvate -> CO2 + 1-deoxy-D-xylulose 5-phosphate | cytoplasm | 4.1.3.37 | 1000565.3.2341.peg | -
1-deoxy-D-xylulose reductoisomerase, reversible | 1-deoxy-D-xylulose 5-phosphate + H+ + NADPH <-> 2-C-methyl-D-erythritol 4-phosphate + NADP+ | cytoplasm | 1.1.1.267 | g.3.peg.282 | -
2-C-methyl-D-erythritol 4-phosphate cytidylyltransferase | 2-C-methyl-D-erythritol 4-phosphate + CTP + H+ -> 4-(cytidine 5-diphospho)-2-C-methyl-D-erythritol + Diphosphate | cytoplasm | 2.7.7.60 | g.3.peg.1878 | -
4-(cytidine 5-diphospho)-2-C-methyl-D-erythritol kinase | 4-(cytidine 5-diphospho)-2-C-methyl-D-erythritol + ATP -> 2-phospho-4-(cytidine 5-diphospho)-2-C-methyl-D-erythritol + ADP + H+ | cytoplasm | 2.7.1.148 | g.3.peg.2617 | -
2-C-methyl-D-erythritol 2,4-cyclodiphosphate synthase | 2-phospho-4-(cytidine 5-diphospho)-2-C-methyl-D-erythritol -> 2-C-methyl-D-erythritol 2,4-cyclodiphosphate + CMP | cytoplasm | 4.6.1.12 | g.3.peg.1747 | -
2C-methyl-D-erythritol 2,4 cyclodiphosphate dehydratase | 2-C-methyl-D-erythritol 2,4-cyclodiphosphate + NADH -> 1-hydroxy-2-methyl-2-(E)-butenyl 4-diphosphate + H2O + NAD+ | cytoplasm | 1.17.7.1 | g.3.peg.3511 | -
1-hydroxy-2-methyl-2-(E)-butenyl 4-diphosphate reductase (dmpp) | 1-hydroxy-2-methyl-2-(E)-butenyl 4-diphosphate + H+ + NADH -> Dimethylallyl diphosphate + H2O + NAD+ | cytoplasm | 1.17.1.2 | g.3.peg.383 | -
4-hydroxy-3-methylbut-2-enyl diphosphate reductase (NADP), reversible | 1-hydroxy-2-methyl-2-(E)-butenyl 4-diphosphate + H+ + NADPH <-> Dimethylallyl diphosphate + H2O + NADP+ | cytoplasm | 1.17.1.2 | g.3.peg.383 | -
1-hydroxy-2-methyl-2-(E)-butenyl 4-diphosphate reductase (ipdp) | 1-hydroxy-2-methyl-2-(E)-butenyl 4-diphosphate + H+ + NADH -> H2O + Isopentenyl diphosphate + NAD+ | cytoplasm | 1.17.1.2 | g.3.peg.383 | -
geranylgeranyltranstransferase | 2-trans,6-trans,10-trans-geranylgeranyl diphosphate(3-) + Isopentenyl diphosphate -> all-trans-Pentaprenyl diphosphate + Diphosphate | cytoplasm | 2.5.1.81 | g.3.peg.1399 or g.3.peg.113 or g.3.peg.2529 | -
trans-pentaprenyltranstransferase | Isopentenyl diphosphate + all-trans-Pentaprenyl diphosphate -> all-trans-Hexaprenyl diphosphate + Diphosphate | cytoplasm | 2.5.1.90 | g.3.peg.1399 or g.3.peg.113 or g.3.peg.2529 | -
trans-hexaprenyltranstransferase | all-trans-Hexaprenyl diphosphate + Isopentenyl diphosphate -> all-trans-Heptaprenyl diphosphate + Diphosphate | cytoplasm | 2.5.1.30 | g.3.peg.113 or g.3.peg.1399 or g.3.peg.2529 | -
all-trans-Heptaprenyltransferase | all-trans-Heptaprenyl diphosphate + Isopentenyl diphosphate -> all-trans-Octaprenyl diphosphate + Diphosphate | cytoplasm | 2.5.1.90 | g.3.peg.1399 or g.3.peg.113 | -
isopentenyl-diphosphateNAD(P)+ oxidoreductase | 1-hydroxy-2-methyl-2-(E)-butenyl 4-diphosphate + H+ + NADPH -> H2O + Isopentenyl diphosphate + NADP+ | cytoplasm | 1.17.1.2 | g.3.peg.383 | -
geranylgeranyltransferase | 2 2-trans,6-trans,10-trans-geranylgeranyl diphosphate(3-) <-> Prephytoene diphosphate + Diphosphate | cytoplasm | 2.5.1.32 | g.3.peg.3440 or g.3.peg.3199 or g.3.peg.3056 | -
geranylgeranyltransferase | Prephytoene diphosphate <-> Phytoene + Diphosphate | cytoplasm | 2.5.1.32 | g.3.peg.3440 or g.3.peg.3199 or g.3.peg.3056 | -
geranylgeranyltransferase | Prephytoene diphosphate <-> 15-cis-Phytoene + Diphosphate | cytoplasm | 2.5.1.32 | g.3.peg.3440 or g.3.peg.3199 or g.3.peg.3056 | -

Genes: g.3.peg.2617, g.3.peg.383, g.3.peg.282, 1000565.3.2341.peg, g.3.peg.3440, g.3.peg.3199, g.3.peg.3056, g.3.peg.1399, g.3.peg.113, g.3.peg.2529, g.3.peg.3511, g.3.peg.1747, g.3.peg.1878

Subsystem: Terpenoid backbone biosynthesis